One subsystem of bin33.mdl (vicru93/Community-scale-metabolic-modelling-in-AD), a genome-scale metabolic model of an organism or community that the file does not name: 13 reactions and 37 genes.
The model file names no subsystems; reactions are grouped by the subsystem or pathway that their identifiers have in BiGG, VMH, KEGG or MetaCyc, so a group may be only a fragment of its pathway.

1. ATP:(R)-glycerate 3-phosphotransferase, EC 2.7.1.31
   ATP + Glycerate -> ADP + H+ + 3-Phosphoglycerate  (cytosol)
   Genes: bin33.fa_assembly.RAST.CDS.832 and bin33.fa_assembly.RAST.CDS.832_mRNA

2. 3-Phospho-D-glycerate:NAD+ 2-oxidoreductase, EC 1.1.1.95
   NAD + 3-Phosphoglycerate <-> NADH + H+ + 3-Phosphonooxypyruvate  (cytosol)
   Genes: bin33.fa_assembly.RAST.CDS.856 and bin33.fa_assembly.RAST.CDS.427 and bin33.fa_assembly.RAST.CDS.856_mRNA and bin33.fa_assembly.RAST.CDS.1954 and bin33.fa_assembly.RAST.CDS.1954_mRNA and bin33.fa_assembly.RAST.CDS.427_mRNA

3. L-Homoserine:NAD+ oxidoreductase, EC 1.1.1.3
   NAD + L-Homoserine <-> NADH + H+ + L-Aspartate4-semialdehyde  (cytosol)
   Genes: bin33.fa_assembly.RAST.CDS.1385_mRNA and bin33.fa_assembly.RAST.CDS.1385

4. L-Homoserine:NADP+ oxidoreductase, EC 1.1.1.3
   NADP + L-Homoserine <-> NADPH + H+ + L-Aspartate4-semialdehyde  (cytosol)
   Genes: bin33.fa_assembly.RAST.CDS.1385_mRNA and bin33.fa_assembly.RAST.CDS.1385

5. ATP:L-homoserine O-phosphotransferase, EC 2.7.1.39
   ATP + L-Homoserine -> ADP + H+ + O-Phospho-L-homoserine  (cytosol)
   Genes: bin33.fa_assembly.RAST.CDS.1387 and bin33.fa_assembly.RAST.CDS.1387_mRNA

6. O-phospho-L-homoserine phosphate-lyase (adding water;L-threonine-forming), EC 4.2.3.1, 4.2.99.2
   H2O + O-Phospho-L-homoserine -> Phosphate + L-Threonine  (cytosol)
   Genes: bin33.fa_assembly.RAST.CDS.1386_mRNA and bin33.fa_assembly.RAST.CDS.1386

7. L-threonine ammonia-lyase (2-oxobutanoate-forming), EC 4.3.1.19
   L-Threonine -> NH3 + 2-Oxobutyrate  (cytosol)

8. glycine:lipoylprotein oxidoreductase (decarboxylating and acceptor-aminomethylating), EC 1.4.4.2
   Glycine + H+ + Lipoylprotein -> CO2 + S-Aminomethyldihydrolipoylprotein  (cytosol)
   Genes: (bin33.fa_assembly.RAST.CDS.864 and bin33.fa_assembly.RAST.CDS.864_mRNA) or (bin33.fa_assembly.RAST.CDS.863_mRNA and bin33.fa_assembly.RAST.CDS.863)

9. S-aminomethyldihydrolipoylprotein:(6S)-tetrahydrofolate aminomethyltransferase (ammonia-forming), EC 2.1.2.10
   Tetrahydrofolate + S-Aminomethyldihydrolipoylprotein -> NH3 + 5-10-Methylenetetrahydrofolate + Dihydrolipolprotein  (cytosol)
   Genes: bin33.fa_assembly.RAST.CDS.862 and bin33.fa_assembly.RAST.CDS.730_mRNA and bin33.fa_assembly.RAST.CDS.1070_mRNA and bin33.fa_assembly.RAST.CDS.861_mRNA and bin33.fa_assembly.RAST.CDS.1263_mRNA and bin33.fa_assembly.RAST.CDS.1263 and bin33.fa_assembly.RAST.CDS.862_mRNA and bin33.fa_assembly.RAST.CDS.1070 and bin33.fa_assembly.RAST.CDS.1069 and bin33.fa_assembly.RAST.CDS.861 and bin33.fa_assembly.RAST.CDS.1069_mRNA and bin33.fa_assembly.RAST.CDS.730

10. D-serine ammonia-lyase, EC 4.3.1.18
   D-Serine -> NH3 + Pyruvate  (cytosol)
   Genes: bin33.fa_assembly.RAST.CDS.961_mRNA and bin33.fa_assembly.RAST.CDS.961

11. choline dehydrogenase, EC 1.1.1.1
   NAD + Choline <-> NADH + H+ + Betaine aldehyde  (cytosol)
   Genes: bin33.fa_assembly.RAST.CDS.1265

12. ATP:L-aspartate 4-phosphotransferase, EC 2.7.2.4
   ATP + L-Aspartate -> ADP + 4-Phospho-L-aspartate  (cytosol)

13. L-Aspartate-4-semialdehyde:NADP+ oxidoreductase (phosphorylating), EC 1.2.1.11
   NADPH + H+ + 4-Phospho-L-aspartate -> NADP + Phosphate + L-Aspartate4-semialdehyde  (cytosol)
   Genes: bin33.fa_assembly.RAST.CDS.595 and bin33.fa_assembly.RAST.CDS.595_mRNA and bin33.fa_assembly.RAST.CDS.875_mRNA and bin33.fa_assembly.RAST.CDS.875

Subsystem: Glycine, serine and threonine metabolism